Pathway: Carbapenem biosynthesis - Dysgonomonas sp. HDW5B
KEGG pathway dyh00332
Organism: Dysgonomonas sp. HDW5B (Prokaryotes > Bacteria > Bacteroidota > Dysgonomonas)
Derived from the reference map by orthology, which does not show that the pathway is active here.
Only part of this genome's gene assignments is listed here.
Class: Metabolism > Biosynthesis of other secondary metabolites

[Reactions]
- L-Glutamate => L-Glutamyl 5-phosphate. ATP + L-Glutamate <=> ADP + L-Glutamyl 5-phosphate (R00239, EC 2.7.2.11). Catalysed by glutamate 5-kinase: proB (G7051_16890).
- L-Glutamyl 5-phosphate => L-Glutamate 5-semialdehyde. L-Glutamate 5-semialdehyde + Orthophosphate + NADP+ <=> L-Glutamyl 5-phosphate + NADPH + H+ (R03313, EC 1.2.1.41). Catalysed by glutamate-5-semialdehyde dehydrogenase: G7051_16895.
